Cardiolipin Biosynthesis CL(14:1(11Z)/14:1(9Z)/14:1(9Z)/24:1(9Z)) (PW009534)

Organism: Saccharomyces cerevisiae S288C
Source: YMDB

Reactions of these enzymes among the pathway's metabolites:
1. PA(14:1(11Z)/14:1(9Z)) + Hydrogen Ion + Cytidine triphosphate => Pyrophosphate + CDP-DG(14:1(11Z)/14:1(9Z)); enzyme: Phosphatidate cytidylyltransferase (CDS1), Phosphatidate cytidylyltransferase, mitochondrial (TAM41)
2. CDP-DG(14:1(11Z)/14:1(9Z)) + Glycerol 3-phosphate => PGP(16:0/16:0) + Hydrogen Ion + Cytidine monophosphate; enzyme: CDP-diacylglycerol--glycerol-3-phosphate 3-phosphatidyltransferase (PGS1)
3. PGP(16:0/16:0) + water => phosphate + PG(16:0/16:0); enzyme: Phosphatidylglycerophosphatase GEP4, mitochondrial (GEP4)
4. PG(16:0/16:0) + CDP-DG(14:1(9Z)/24:1(9Z)) => Cytidine monophosphate + Hydrogen Ion + CL(14:1(11Z)/14:1(9Z)/14:1(9Z)/24:1(9Z)); enzyme: Cardiolipin synthase (CRD1)
5. CL(14:1(11Z)/14:1(9Z)/14:1(9Z)/24:1(9Z)) => 1-MLCL(0:0/16:0/16:0/16:0); enzyme: Cld1p (N1P9W4)
6. 2-MLCL(16:0/16:0/16:0/0:0) => CL(14:1(11Z)/14:1(9Z)/14:1(9Z)/24:1(9Z)); enzyme: Taz1p (N1NWI7)

Proteins:
Probable 1-acyl-sn-glycerol-3-phosphate acyltransferase (SLC1, YDL052C, P33333); Glycerol-3-phosphate O-acyltransferase 1 (GPT1, YBL011W, P32784); Glycerol-3-phosphate O-acyltransferase 2 (GPT2, YKR067W, P36148); Lysophospholipid acyltransferase (ALE1, YOR175C, Q08548); CDP-diacylglycerol--glycerol-3-phosphate 3-phosphatidyltransferase (PGS1, YCL004W, P25578); Phosphatidate cytidylyltransferase (CDS1, YBR029C, P38221); Cardiolipin synthase (CRD1, YDL142C, Q07560); Lipase 5 (TGL5, YOR081C, Q12043); Lipase 4 (TGL4, YKR089C, P36165); Phosphatidylglycerophosphatase GEP4, mitochondrial (GEP4, YHR100C, P38812); Taz1p (N1NWI7); Cld1p (N1P9W4); Mitochondrial distribution and morphology protein 35 (MDM35, YKL053C-A, O60200); Mitochondrial distribution and morphology protein 10 (MDM10, YAL010C, P18409); Maintenance of mitochondrial morphology protein 1 (MMM1, YLL006W, P41800); Mitochondrial distribution and morphology protein 34 (MDM34, YGL219C, P53083); Phosphatidate cytidylyltransferase, mitochondrial (TAM41, YGR046W, P53230); Protein UPS1, mitochondrial (UPS1, YLR193C, Q05776); Lysophosphatidic acid:oleoyl-CoA acyltransferase 1 (LOA1, YPR139C, Q06508); Mitochondrial distribution and morphology protein 12 (MDM12, YOL009C, Q92328)

Metabolites:
Coenzyme A; Glycerol 3-phosphate; Pyrophosphate; LPA(16:0/0:0); Cytidine triphosphate; Palmityl-CoA; Dihydroxyacetone phosphate; Cytidine monophosphate; NADPH; NADP; hexadec-2-enoyl-CoA; palmitoyl-CoA; hydron; water; phosphate; PA(16:0/16:1(9Z)); CL(14:1(11Z)/14:1(9Z)/14:1(9Z)/24:1(9Z)); 1-MLCL(0:0/16:0/16:0/16:0); 2-MLCL(16:0/16:0/16:0/0:0); CDP-DG(14:1(11Z)/14:1(9Z)); CDP-DG(14:1(9Z)/24:1(9Z)); PA(14:1(11Z)/14:1(9Z)); PGP(16:0/16:0); PG(16:0/16:0); Glycerone phosphate